Cholesterol Metabolism in Mus musculus
Subsystem of 1752-0509-4-140-s5 (pvilaca/metabolicmodels), a genome-scale metabolic model of Mus musculus. It holds 43 reactions and 27 genes.

1. ACACT1
   2 Acetyl-CoA => Acetoacetyl-CoA + CoA  (cytosol)
   Genes: Acat3

2. HMGCOASi
   Acetoacetyl-CoA + Acetyl-CoA + H2O => CoA + H+ + Hydroxymethylglutaryl CoA C27H39N7O20P3S  (cytosol)
   Genes: (Hmgcs1) or (Hmgcs1)

3. Dimethylallyltranstransferase (DMATT), EC 2.5.1.1
   Dimethylallyl diphosphate + Isopentenyl diphosphate => Geranyl diphosphate + Diphosphate  (cytosol)
   Genes: Ggps1

4. Geranyltranstransferase (GRTT), EC 2.5.1.10
   Geranyl diphosphate + Isopentenyl diphosphate => Farnesyl diphosphate + Diphosphate  (cytosol)
   Genes: Ggps1

5. Farnesyltranstransferase (FRTT), EC 2.5.1.29
   Farnesyl diphosphate + Isopentenyl diphosphate => Geranylgeranyl diphosphate C20H33O7P2 + Diphosphate  (cytosol)
   Genes: Ggps1

6. Hydroxymethylglutaryl CoA reductase (ir) (HMGCOARr), EC 1.1.1.34
   2 H+ + Hydroxymethylglutaryl CoA C27H39N7O20P3S + 2 NADPH => CoA + R Mevalonate C6H11O4 + 2 NADP+  (endoplasmic reticulum)
   Genes: Hmgcr

7. Hydroxymethylglutaryl CoA reductase (ir) (HMGCOARx), EC 1.1.1.34
   2 H+ + Hydroxymethylglutaryl CoA C27H39N7O20P3S + 2 NADPH => CoA + R Mevalonate C6H11O4 + 2 NADP+  (peroxisome)
   Genes: Hmgcr

8. Mevalonate kinase (atp) (MEVK1x), EC 2.7.1.36
   ATP C10H12N5O13P3 + R Mevalonate C6H11O4 => R 5 Phosphomevalonate C6H10O7P + ADP C10H12N5O10P2 + H+  (peroxisome)
   Genes: Mvk

9. Phosphomevalonate kinase (PMEVKx), EC 2.7.4.2
   R 5 Phosphomevalonate C6H10O7P + ATP C10H12N5O13P3 => R 5 Diphosphomevalonate C6H10O10P2 + ADP C10H12N5O10P2  (peroxisome)
   Genes: Pmvk

10. Diphosphomevalonate decarboxylase (DPMVDx), EC 4.1.1.33
   R 5 Diphosphomevalonate C6H10O10P2 + ATP C10H12N5O13P3 => ADP C10H12N5O10P2 + CO2 + Isopentenyl diphosphate + Phosphate  (peroxisome)
   Genes: Mvd

11. Dimethylallyltranstransferase (DMATTx), EC 2.5.1.1
   Dimethylallyl diphosphate + Isopentenyl diphosphate => Geranyl diphosphate + Diphosphate  (peroxisome)
   Genes: Fdps

12. Geranyltranstransferase (GRTTx), EC 2.5.1.10
   Geranyl diphosphate + Isopentenyl diphosphate => Farnesyl diphosphate + Diphosphate  (peroxisome)
   Genes: Fdps

13. Isopentenyl-diphosphate D-isomerase (IPDDIx), EC 5.3.3.2
   Isopentenyl diphosphate <=> Dimethylallyl diphosphate  (peroxisome)
   Genes: (Idi1) or (91734)

14. Hydroxymethylglutaryl-CoA lyase (HMGLx), EC 4.1.3.4
   Hydroxymethylglutaryl CoA C27H39N7O20P3S => Acetoacetate + Acetyl-CoA  (peroxisome)
   Genes: Hmgcl

15. Acetyl-CoA:acetyl-CoA C-acetyltransferase (ACACT1x), EC 2.3.1.9
   2 Acetyl-CoA => Acetoacetyl-CoA + CoA  (peroxisome)
   Genes: Acat3

16. Cytochrome P450 lanosterol 14 alpha demethylase  NADP (LNS14DM)
   2 H+ + Lanosterol C30H50O + 3 NADPH + 3 O2 => 4 4 dimethylcholesta 8 14 24 trienol C29H46O + Formate + 4 H2O + 3 NADP+  (cytosol)
   Genes: Cyp4f17

17. Cholesterol monooxygenase (P450SCC1m), EC 1.14.15.6
   Chsterol c + H+ + NADPH + O2 <=> 20alpha-hydroxy cholesterol + H2O + NADP+  (mitochondrion)

18. Sterol O-acyltransferase (acyl-Coenzyme A: cholesterol acyltransferase) 1 (SOAT11)
   R group 1 Coenzyme A homo sapiens + Chsterol c => CoA + Cholesterol ester  (cytosol)
   Genes: Soat1

19. Sterol O-acyltransferase (acyl-Coenzyme A: cholesterol acyltransferase) 1 (SOAT12)
   R group 2 Coenzyme A homo sapiens + Chsterol c => CoA + Cholesterol ester  (cytosol)
   Genes: Soat1

20. Squalene synthase (SQLSr), EC 2.5.1.21
   2 Farnesyl diphosphate + H+ + NADPH => NADP+ + 2 Diphosphate + Squalene C30H50  (endoplasmic reticulum)
   Genes: Fdft1

21. Squalene epoxidase  endoplasmic reticular  NADP (SQLEr), EC 1.14.13.132, 1.14.14.17, 1.14.99.7
   H+ + NADPH + O2 + Squalene C30H50 => S Squalene 2 3 epoxide C30H50O + H2O + NADP+  (endoplasmic reticulum)
   Genes: Sqle

22. Lanosterol synthase (LNSTLSr), EC 5.4.99.7
   S Squalene 2 3 epoxide C30H50O => Lanosterol C30H50O  (endoplasmic reticulum)
   Genes: Lss

23. Cytochrome P450 lanosterol 14-alpha-demethylase (LNS14DMr)
   2 H+ + Lanosterol C30H50O + 3 NADPH + 3 O2 => 4 4 dimethylcholesta 8 14 24 trienol C29H46O + Formate + 4 H2O + 3 NADP+  (endoplasmic reticulum)
   Genes: Cyp51

24. C-14 sterol reductase (C14STRr)
   4 4 dimethylcholesta 8 14 24 trienol C29H46O + H+ + NADPH => 4 4 dimethylzymosterol C29H48O + NADP+  (endoplasmic reticulum)
   Genes: Tm7sf2

25. C-4 sterol methyl oxidase (4,4-dimethylzymosterol) (C4STMO1r)
   4 4 dimethylzymosterol C29H48O + 3 H+ + 3 NADPH + 3 O2 => 4 Methylzymosterol intermediate 1 C29H46O3 + 4 H2O + 3 NADP+  (endoplasmic reticulum)
   Genes: Msmo1

26. C-3 sterol dehydrogenase (4-methylzymosterol) (C3STDH1Pr)
   4 Methylzymosterol intermediate 1 C29H46O3 + NADP+ => 4 Methylzymosterol intermediate 2 C28H44O + CO2 + H+ + NADPH  (endoplasmic reticulum)
   Genes: Nsdhl

27. C-4 methyl sterol oxidase (C4STMO2Pr)
   4 Methylzymosterol intermediate 2 C28H44O + NADP+ + O2 => CO2 + H+ + NADPH + Zymosterol intermediate 2 C27H42O  (endoplasmic reticulum)
   Genes: Nsdhl

28. C-3 sterol keto reductase (zymosterol) (C3STKR2r)
   H+ + NADPH + Zymosterol intermediate 2 C27H42O => NADP+ + Zymosterol C27H44O  (endoplasmic reticulum)
   Genes: Hsd17b4

29. 24-dehydrocholesterol reductase [Precursor] (DHCR241r)
   FADH2 + Zymosterol C27H44O => FAD + 5alpha-cholest-8-en-3beta-ol  (endoplasmic reticulum)
   Genes: Dhcr24

30. 3-beta-hydroxysteroid-delta(8),delta(7)-isomerase (EBP2r), EC 5.3.3.5
   5alpha-cholest-8-en-3beta-ol => 5alpha-Cholest-7-en-3beta-ol  (endoplasmic reticulum)
   Genes: Ebp

31. Lathosterol oxidase (LSTO2r), EC 1.14.21.6
   H+ + 5alpha-Cholest-7-en-3beta-ol + NADPH + O2 => Cholesta-5,7-dien-3beta-ol + 2 H2O + NADP+  (endoplasmic reticulum)
   Genes: Sc5d

32. 7-dehydrocholesterol reductase (DHCR72r), EC 1.3.1.21
   Cholesta-5,7-dien-3beta-ol + H+ + NADPH => Chsterol c + NADP+  (endoplasmic reticulum)
   Genes: Dhcr7

33. Sterol O-acyltransferase (acyl-Coenzyme A: cholesterol acyltransferase) 1 (SOAT11r)
   R group 1 Coenzyme A homo sapiens + Chsterol c => CoA + Cholesterol ester  (endoplasmic reticulum)
   Genes: Soat1

34. Sterol O-acyltransferase (acyl-Coenzyme A: cholesterol acyltransferase) 1 (SOAT12r)
   R group 2 Coenzyme A homo sapiens + Chsterol c => CoA + Cholesterol ester  (endoplasmic reticulum)
   Genes: Soat1

35. 3-beta-hydroxysteroid-delta(8),delta(7)-isomerase (EBP1r), EC 5.3.3.5
   Zymosterol C27H44O => 5alpha-Cholesta-7,24-dien-3beta-ol  (endoplasmic reticulum)
   Genes: Ebp

36. 24-dehydrocholesterol reductase [Precursor] (DHCR242r)
   5alpha-Cholesta-7,24-dien-3beta-ol + FADH2 => FAD + 5alpha-Cholest-7-en-3beta-ol  (endoplasmic reticulum)
   Genes: Dhcr24

37. Lathosterol oxidase (LSTO1r)
   5alpha-Cholesta-7,24-dien-3beta-ol + H+ + NADPH + O2 => 7-Dehydrodesmosterol + 2 H2O + NADP+  (endoplasmic reticulum)
   Genes: Sc5d

38. 7-dehydrocholesterol reductase (DHCR71r), EC 1.3.1.21
   7-Dehydrodesmosterol + H+ + NADPH => Desmosterol; 3beta-cholesta-5,24-dien-3-ol + NADP+  (endoplasmic reticulum)
   Genes: Dhcr7

39. 24-dehydrocholesterol reductase [Precursor] (DHCR243r)
   Desmosterol; 3beta-cholesta-5,24-dien-3-ol + FADH2 => Chsterol c + FAD  (endoplasmic reticulum)
   Genes: Dhcr24

40. C-4 methyl sterol oxidase (C4STMO2r)
   4 Methylzymosterol intermediate 2 C28H44O + NAD+ + O2 => CO2 + H+ + NADH + Zymosterol intermediate 2 C27H42O  (endoplasmic reticulum)
   Genes: (Msmo1) or (Nsdhl)

41. C-3 sterol dehydrogenase (4-methylzymosterol) (C3STDH1r), EC 5.3.3.1
   4 Methylzymosterol intermediate 1 C29H46O3 + NAD+ => 4 Methylzymosterol intermediate 2 C28H44O + CO2 + H+ + NADH  (endoplasmic reticulum)
   Genes: Nsdhl

42. HMGCOASim
   Acetoacetyl-CoA + Acetyl-CoA + H2O => CoA + H+ + Hydroxymethylglutaryl CoA C27H39N7O20P3S  (mitochondrion)
   Genes: Hmgcs2

43. Hydroxymethylglutaryl-CoA lyase (HMGLm), EC 4.1.3.4
   Hydroxymethylglutaryl CoA C27H39N7O20P3S => Acetoacetate + Acetyl-CoA  (mitochondrion)
   Genes: (Hmgcl) or (Hmgcll1)